A KEGG organism pathway
Organism: Pseudomonas sp. Os17 (Prokaryotes > Bacteria > other Gammaproteobacteria > Pseudomonas)
The steps and any description are KEGG's general ones. This genome's genes are matched to them by orthology.

Reaction sequence 1 (genes listed for only part of it)
1. Pyruvate => (R)-2-Methylmalate. Reaction R07399. No gene is listed for this step.
2. (R)-2-Methylmalate <=> 2-Methylmaleate. (R)-2-Methylmalate <=> 2-Methylmaleate + H2O (R03896, EC 4.2.1.35). Catalysed by 3-isopropylmalate/(R)-2-methylmalate dehydratase large subunit: leuC (POS17_2027); 3-isopropylmalate/(R)-2-methylmalate dehydratase small subunit: leuD (POS17_2028).
3. 2-Methylmaleate <=> D-erythro-3-Methylmalate. 2-Methylmaleate + H2O <=> D-erythro-3-Methylmalate (R03898, EC 4.2.1.35). Catalysed by 3-isopropylmalate/(R)-2-methylmalate dehydratase large subunit: leuC; 3-isopropylmalate/(R)-2-methylmalate dehydratase small subunit: leuD.
4. D-erythro-3-Methylmalate <=> 2-Oxobutanoate. 2-Oxobutanoate + CO2 + NADH + H+ <=> D-erythro-3-Methylmalate + NAD+ (R00994, EC 1.1.1.85). Catalysed by 3-isopropylmalate dehydrogenase: POS17_2030.

Further reactions
Pyruvate => (S)-2-Acetolactate. (S)-2-Acetolactate + CO2 <=> 2 Pyruvate (R00226, EC 2.2.1.6). Catalysed by acetolactate synthase I/II/III large subunit: POS17_4789, POS17_5222, PFL_5018 (POS17_5000); acetolactate synthase I/III small subunit: ilvH (POS17_5221).
Itaconate <=> Itaconyl-CoA. ATP + Itaconate + CoA <=> ADP + Orthophosphate + Itaconyl-CoA (R02404, EC 6.2.1.5). Catalysed by succinyl-CoA synthetase alpha subunit: POS17_1743; succinyl-CoA synthetase beta subunit: sucC (POS17_1742).

Name of this pathway: C5-Branched dibasic acid metabolism - Pseudomonas sp. Os17
KEGG pathway psos00660
Class: Metabolism > Carbohydrate metabolism
